Pathway: Phenylalanine, tyrosine and tryptophan biosynthesis - Synechococcus sp. CC9605
KEGG pathway syd00400
Organism: Synechococcus sp. CC9605 (Prokaryotes > Bacteria > Cyanobacteriota > Synechococcus)
Genes are placed on KEGG's reference pathway by orthology. The organism may not use every step.
Class: Metabolism > Amino acid metabolism

Shikimate pathway, phosphoenolpyruvate + erythrose-4P => chorismate (module M00022, partly present)
1. Phosphoenolpyruvate + D-Erythrose 4-phosphate => 2-Dehydro-3-deoxy-D-arabino-heptonate 7-phosphate. Phosphoenolpyruvate + D-Erythrose 4-phosphate + H2O <=> 2-Dehydro-3-deoxy-D-arabino-heptonate 7-phosphate + Orthophosphate (R01826, EC 2.5.1.54). Catalysed by 3-deoxy-7-phosphoheptulonate synthase: Syncc9605_2666.
2. 2-Dehydro-3-deoxy-D-arabino-heptonate 7-phosphate => 3-Dehydroquinate. 2-Dehydro-3-deoxy-D-arabino-heptonate 7-phosphate <=> 3-Dehydroquinate + Orthophosphate (R03083, EC 4.2.3.4). Catalysed by 3-dehydroquinate synthase: Syncc9605_1450.
3. 3-Dehydroquinate <=> 3-Dehydroshikimate. 3-Dehydroquinate <=> 3-Dehydroshikimate + H2O (R03084, EC 4.2.1.10). Catalysed by 3-dehydroquinate dehydratase II: Syncc9605_0502.
4. 3-Dehydroshikimate <=> Shikimate. Reaction R02413. No gene is listed for this step.
5. Shikimate => Shikimate 3-phosphate. ATP + Shikimate <=> ADP + Shikimate 3-phosphate (R02412, EC 2.7.1.71). Catalysed by shikimate kinase: Syncc9605_2345.
6. Shikimate 3-phosphate <=> 5-O-(1-Carboxyvinyl)-3-phosphoshikimate. Phosphoenolpyruvate + Shikimate 3-phosphate <=> Orthophosphate + 5-O-(1-Carboxyvinyl)-3-phosphoshikimate (R03460, EC 2.5.1.19). Catalysed by 3-phosphoshikimate 1-carboxyvinyltransferase: Syncc9605_1131.
7. 5-O-(1-Carboxyvinyl)-3-phosphoshikimate => Chorismate. 5-O-(1-Carboxyvinyl)-3-phosphoshikimate <=> Chorismate + Orthophosphate (R01714, EC 4.2.3.5). Catalysed by chorismate synthase: Syncc9605_0304.

Tryptophan biosynthesis, chorismate => tryptophan (module M00023, partly present)
1. Chorismate => Anthranilate. Chorismate + Ammonia <=> Anthranilate + Pyruvate + H2O (R00985, EC 4.1.3.27). Catalysed by anthranilate synthase component I: Syncc9605_0398. Alternatively: Chorismate + L-Glutamine <=> Anthranilate + Pyruvate + L-Glutamate (R00986, EC 4.1.3.27). Catalysed by anthranilate synthase component I: Syncc9605_0398.
2. Anthranilate <=> N-(5-Phospho-D-ribosyl)anthranilate. N-(5-Phospho-D-ribosyl)anthranilate + Diphosphate <=> Anthranilate + 5-Phospho-alpha-D-ribose 1-diphosphate (R01073, EC 2.4.2.18). Catalysed by anthranilate phosphoribosyltransferase: Syncc9605_1151.
3. N-(5-Phospho-D-ribosyl)anthranilate <=> 1-(2-Carboxyphenylamino)-1-deoxy-D-ribulose 5-phosphate (R03509, EC 5.3.1.24). Catalysed by phosphoribosylanthranilate isomerase: Syncc9605_0733.
4. 1-(2-Carboxyphenylamino)-1-deoxy-D-ribulose 5-phosphate <=> Indoleglycerol phosphate. 1-(2-Carboxyphenylamino)-1-deoxy-D-ribulose 5-phosphate <=> Indoleglycerol phosphate + CO2 + H2O (R03508, EC 4.1.1.48). Catalysed by indole-3-glycerol phosphate synthase: Syncc9605_0870.
5. Indoleglycerol phosphate <=> L-Tryptophan. L-Serine + Indoleglycerol phosphate <=> L-Tryptophan + D-Glyceraldehyde 3-phosphate + H2O (R02722, EC 4.2.1.20). Catalysed by tryptophan synthase alpha chain: Syncc9605_0990; tryptophan synthase beta chain: Syncc9605_2418.

Phenylalanine biosynthesis, chorismate => phenylpyruvate => phenylalanine (module M00024, partly present)
1. Chorismate <=> Prephenate (R01715, EC 5.4.99.5). Catalysed by chorismate mutase: Syncc9605_0582.
2. Prephenate => Phenylpyruvate. Prephenate <=> Phenylpyruvate + H2O + CO2 (R01373, EC 4.2.1.51). Catalysed by prephenate dehydratase: Syncc9605_0316.
3. Phenylpyruvate <=> L-Phenylalanine. L-Phenylalanine + 2-Oxoglutarate <=> Phenylpyruvate + L-Glutamate (R00694, EC 2.6.1.1, 2.6.1.9). Catalysed by aspartate aminotransferase: Syncc9605_1295; histidinol-phosphate aminotransferase: Syncc9605_2450.

Further reactions
3-(4-Hydroxyphenyl)pyruvate <=> L-Tyrosine. L-Tyrosine + 2-Oxoglutarate <=> 3-(4-Hydroxyphenyl)pyruvate + L-Glutamate (R00734, EC 2.6.1.1, 2.6.1.9). Catalysed by aspartate aminotransferase: Syncc9605_1295; histidinol-phosphate aminotransferase: Syncc9605_2450.
L-Arogenate => L-Tyrosine. L-Arogenate + NADP+ <=> L-Tyrosine + CO2 + NADPH + H+ (R00733, EC 1.3.1.78). Catalysed by arogenate dehydrogenase (NADP+): Syncc9605_0385.
L-Arogenate => L-Phenylalanine. L-Arogenate <=> L-Phenylalanine + H2O + CO2 (R00691, EC 4.2.1.51). Catalysed by prephenate dehydratase: Syncc9605_0316.
Indoleglycerol phosphate <=> Indole. Indoleglycerol phosphate <=> Indole + D-Glyceraldehyde 3-phosphate (R02340, EC 4.2.1.20). Catalysed by tryptophan synthase alpha chain: Syncc9605_0990; tryptophan synthase beta chain: Syncc9605_2418.
Indole => L-Tryptophan. L-Serine + Indole <=> L-Tryptophan + H2O (R00674, EC 4.2.1.20). Catalysed by tryptophan synthase alpha chain: Syncc9605_0990; tryptophan synthase beta chain: Syncc9605_2418.
